One subsystem of Lactobacillus gastricus DSM 16045 (Tjmoutinho/Lactobacillus), a genome-scale metabolic model of Limosilactobacillus gastricus DSM 16045: 3 reactions and 10 genes.
The model file names no subsystems; reactions are grouped by the subsystem or pathway that their identifiers have in BiGG, VMH, KEGG or MetaCyc, so a group may be only a fragment of its pathway.

- NAD + Glycerol ⇌ NADH + H+ + Glycerone in the cytosol. glycerol:NAD+ 2-oxidoreductase (EC 1.1.1.6), encoded by (1423749_._3_._peg_._1259 or 1423749_._3_._peg_._1266 or 1423749_._3_._peg_._1432 or 1423749_._3_._peg_._673) or (1423749_._3_._peg_._1259 or 1423749_._3_._peg_._1266 or 1423749_._3_._peg_._1432 or 1423749_._3_._peg_._673).
- ATP + Glycerol ⇌ ADP + H+ + Glycerol-3-phosphate in the cytosol. ATP:glycerol 3-phosphotransferase (EC 2.7.1.30), encoded by 1423749_._3_._peg_._176.
- NAD + Glycerol ⇌ NADH + H+ + D-Glyceraldehyde in the cytosol. Glycerol:NAD+ oxidoreductase (EC 1.1.1.-, 1.1.1.1, 1.1.1.21), encoded by 1423749_._3_._peg_._1265 or 1423749_._3_._peg_._1272 or 1423749_._3_._peg_._1310 or 1423749_._3_._peg_._1326 or 1423749_._3_._peg_._1499.

Subsystem: Glycerolipid metabolism